One subsystem of Path2Models BMID000000142374, a genome-scale metabolic model of Zymomonas mobilis subsp. mobilis (strain ATCC 10988 / DSM 424 / LMG 404 / NCIMB 8938 / NRRL B-806 / ZM1): 2 reactions and 2 genes.
The model assigns no subsystems; reactions are grouped by the KEGG pathway of their KEGG reaction, so a group may be only a fragment of its pathway. Arrows are two-way because the pipeline did not curate directions.

1. R02670, EC 1.11.1.21, 1.11.1.6
   2 H(+) + 2 hydrogen peroxide + 2 superoxide + Cinnavalininate <=> 2 3-hydroxyanthranilate + 4 dioxygen  (intracellular)
   Genes: Zmob_0385

2. 3-(indol-3-yl)pyruvate carboxy-lyase [(2-indol-3-yl)acetaldehyde-forming], EC 4.1.1.43, 4.1.1.74
   H(+) + 3-(indol-3-yl)pyruvate <=> CO(2) + indole-3-acetaldehyde  (intracellular)
   Genes: Zmob_1740

Subsystem: Tryptophan metabolism